One subsystem of Lactobacillus plantarum strain WLPL04 (Tjmoutinho/Lactobacillus), a genome-scale metabolic model of Lactiplantibacillus plantarum: 3 reactions and 3 genes.
The model file names no subsystems; reactions are grouped by the subsystem or pathway that their identifiers have in BiGG, VMH, KEGG or MetaCyc, so a group may be only a fragment of its pathway.

1. CTP:ethanolamine-phosphate cytidylyltransferase, EC 2.7.7.14
   CTP + Ciliatine ⇌ PPi + H+ + CMPciliatine  (cytosol)
   Genes: 1590_._156_._peg_._1778

2. (2-Aminoethyl)phosphonate:pyruvate aminotransferase, EC 2.6.1.37
   Pyruvate + Ciliatine ⇌ L-Alanine + Phosphonoacetaldehyde  (cytosol)
   Genes: 1590_._156_._peg_._2333

3. 2-Phosphonoacetaldehyde phosphonohydrolase, EC 3.11.1.1
   H2O + Phosphonoacetaldehyde → Phosphate + H+ + Acetaldehyde  (cytosol)
   Genes: 1590_._156_._peg_._2334

Subsystem: Phosphonate and phosphinate metabolism